AGORA2 Klebsiella pneumoniae 646 1568: genome-scale metabolic model of Klebsiella pneumoniae 646 1568 (version 2.01)
AGORA2 reconstructs the metabolism of human-associated microbes: drafts from KBase/ModelSEED refined with the DEMETER pipeline (Heinken et al. 2023, PMID 36658342).

The model has 2617 reactions, 2356 metabolites and 1721 genes. Metabolites by compartment: cytoplasm 1882, extracellular 237, periplasm 237.
Reactions are grouped by the subsystem they have in other AGORA2 strains.

Subsystems (reactions, genes):
- Transport, periplasmatic: 494, 0
- Exchange/demand reaction: 255, 113
- Glycerophospholipid metabolism: 211, 93
- Fatty acid synthesis: 137, 22
- Nucleotide interconversion: 84, 71
- Xenobiotics metabolism: 68, 58
- Arginine and proline metabolism: 48, 102
- Cell wall biosynthesis: 42, 41
- Pyruvate metabolism: 38, 90
- Vitamin B12 metabolism: 38, 36
- Valine, leucine, and isoleucine metabolism: 37, 53
- Glycolysis/gluconeogenesis: 37, 98
- Methionine and cysteine metabolism: 36, 56
- Pentose and glucuronate interconversions: 33, 67
- Respiration: 32, 19
- Pentose phosphate pathway: 31, 61
- Lipopolysaccharide biosynthesis: 30, 31
- Phenylalanine metabolism: 29, 57
- Folate metabolism: 29, 41
- Glycine, serine, alanine, and threonine metabolism: 29, 59
- Fructose and mannose metabolism: 28, 64
- Citric acid cycle: 26, 43
- Starch and sucrose metabolism: 25, 34
- NAD metabolism: 24, 33
- Flavonoid, isoflavonoid, and polyphenol metabolism: 24, 24
- Ubiquinone and other terpenoid-quinone biosynthesis: 23, 17
- Lysine metabolism: 23, 30
- Pyrimidine synthesis: 23, 22
- Tyrosine metabolism: 22, 54
- Fatty acid oxidation: 20, 33
- Benzoate degradation: 19, 27
- Glyoxylate and dicarboxylate metabolism: 19, 48
- Biotin metabolism: 19, 15
- Histidine metabolism: 19, 34
- Terpenoid backbone biosynthesis: 19, 18
- Pyrimidine catabolism: 18, 26
- Miscellaneous: 18, 41
- Aminosugar metabolism: 18, 28
- Peptide metabolism: 18, 9
- Inositol phosphate metabolism: 17, 22
- Galactose metabolism: 17, 25
- Tryptophan metabolism: 16, 34
- Vitamin B2 metabolism: 16, 23
- Propanoate metabolism: 15, 43
- Butanoate metabolism: 15, 27
- Vitamin B6 metabolism: 15, 26
- Purine catabolism: 15, 22
- Drug metabolism: 15, 4
- Thiamine metabolism: 15, 24
- Alanine and aspartate metabolism: 14, 28
- CoA synthesis: 13, 12
- Glutathione metabolism: 13, 28
- Glutamate metabolism: 13, 18
- Purine synthesis: 13, 14
- Sulfur metabolism: 12, 26
- Sphingolipid metabolism: 12, 13
- Fluorobenzoate degradation: 10, 4
- Plant polysaccharide degradation: 10, 9
- N-glycan degradation: 10, 15
- Aminobenzoate degradation: 9, 17
- Heme synthesis: 9, 10
- Ascorbate and aldarate metabolism: 8, 15
- Transport: 8, 0
- Beta-alanine metabolism: 8, 28
- Urea cycle: 8, 18
- Methane metabolism: 7, 10
- Steroid metabolism: 6, 10
- Nucleotide sugar metabolism: 6, 11
- Cholesterol metabolism: 6, 11
- Vitamin A metabolism: 6, 20
- Unassigned: 6, 14
- Others: 5, 11
- O-glycan degradation: 5, 7
- Nitrogen metabolism: 5, 4
- Selenoamino acid metabolism: 5, 9
- Naphthalene degradation: 5, 3
- Nucleotide salvage pathway: 4, 6
- Phenylpropanoid biosynthesis: 4, 2
- Squalene and cholesterol synthesis: 4, 9
- Zeatin biosynthesis: 3, 4
- Tetrahydrobiopterin metabolism: 3, 2
- Bile acid metabolism: 3, 4
- Geraniol degradation: 3, 11
- Fatty acid biosynthesis: 3, 4
- Taurine and hypotaurine metabolism: 3, 7
- ROS detoxification: 3, 6
- Biosynthesis of 12-, 14- and 16-membered macrolides: 2, 1
- Polycyclic aromatic hydrocarbon degradation: 2, 1
- Toluene degradation: 2, 5
- Atrazine degradation: 2, 2
- Oxidative phosphorylation: 2, 5
- Cyanoamino acid metabolism: 2, 5
- Biosynthesis of siderophore group nonribosomal peptides: 2, 5
- Nicotine degradation: 2, 2
- Exchange and demand reactions: 2, 0
- Diterpenoid biosynthesis: 2, 1
- tRNA Charging: 2, 3
- Xylene degradation: 2, 1
- Histone phosphorylation: 2, 5
- Limonene and pinene degradation: 2, 5
- CoA catabolism: 2, 5
- Carbon fixation pathways in prokaryotes: 1, 4
- alpha-Linolenic acid metabolism: 1, 1
- Tropane, piperidine and pyridine alkaloid biosynthesis: 1, 1
- Glycine, serine and threonine metabolism: 1, 1
- Phosphonate and phosphinate metabolism: 1, 1
- Ether lipid metabolism: 1, 1
- Stilbene, coumarine and lignin synthesis: 1, 1
- Transport, extracellular: 1, 0
- C5-branched dibasic acid metabolism: 1, 2
- Heparan sulfate degradation: 1, 2
- Inorganic ion metabolism: 1, 1
- Glycosphingolipid metabolism: 1, 3
- Arachidonic acid metabolism: 1, 3
- Primary amine metabolism: 1, 1
- D-Arginine and D-ornithine metabolism: 1, 2
- Oxalate metabolism: 1, 1
- Aminophosphonate metabolism: 1, 2
- Lipoate metabolism: 1, 3
- Phosphatidylinositol phosphate metabolism: 1, 1
- Carbon fixation in photosynthetic organisms: 1, 1
- Isoquinoline alkaloid biosynthesis: 1, 1
- Bile acid synthesis: 1, 14
- Reactions with no subsystem: 1, 0